Cardiolipin Biosynthesis CL(a-13:0/i-20:0/i-24:0/i-16:0) (SMP0048148, PW049054)

Organism: Homo sapiens
Category: Disease

Reactions
1. NADH + Dihydroxyacetone phosphate + Hydrogen Ion => NAD + Glycerol 3-phosphate; enzyme: Glycerol-3-phosphate dehydrogenase [NAD(+)], cytoplasmic (GPD1)
2. Anteisotridecanoyl-CoA + Glycerol 3-phosphate => Coenzyme A + LPA(a-13:0/0:0); enzyme: Glycerol-3-phosphate acyltransferase 1, mitochondrial (GPAM)
3. LPA(a-13:0/0:0) + Isoeicosanoyl-CoA => Coenzyme A + PA(a-13:0/i-20:0); enzyme: 1-acyl-sn-glycerol-3-phosphate acyltransferase epsilon (AGPAT5)
4. Cytidine triphosphate + PA(a-13:0/i-20:0) => CDP-DG(a-13:0/i-20:0) + Pyrophosphate; enzyme: Phosphatidate cytidylyltransferase 2 (CDS2); EC 2.7.7.41
5. CDP-DG(a-13:0/i-20:0) + Glycerol 3-phosphate => Cytidine monophosphate + PGP(a-13:0/i-20:0); enzyme: CDP-diacylglycerol--glycerol-3-phosphate 3-phosphatidyltransferase, mitochondrial (PGS1); EC 2.7.8.5
6. Water + PGP(a-13:0/i-20:0) => PG(a-13:0/i-20:0) + Phosphate; enzyme: Phosphatidylglycerophosphatase and protein-tyrosine phosphatase 1 (PTPMT1)
7. PG(a-13:0/i-20:0) + CDP-DG(i-24:0/i-16:0) => Cytidine monophosphate + CL(a-13:0/i-20:0/i-24:0/i-16:0); enzyme: Cardiolipin synthase (CRLS1)

Linked pathways
Glycolysis via Dihydroxyacetone phosphate

Proteins
Phosphatidate cytidylyltransferase 2 (CDS2, O95674); Cardiolipin synthase (CRLS1, Q9UJA2); CDP-diacylglycerol--glycerol-3-phosphate 3-phosphatidyltransferase, mitochondrial (PGS1, Q32NB8); Glycerol-3-phosphate acyltransferase 1, mitochondrial (GPAM, Q9HCL2); Glycerol-3-phosphate dehydrogenase [NAD(+)], cytoplasmic (GPD1, P21695); Phosphatidylglycerophosphatase and protein-tyrosine phosphatase 1 (PTPMT1, Q8WUK0); 1-acyl-sn-glycerol-3-phosphate acyltransferase epsilon (AGPAT5, Q9NUQ2)

Metabolites
Anteisotridecanoyl-CoA; CDP-DG(a-13:0/i-20:0); CDP-DG(i-24:0/i-16:0); CL(a-13:0/i-20:0/i-24:0/i-16:0); Coenzyme A; Cytidine monophosphate; Cytidine triphosphate; Dihydroxyacetone phosphate; Glycerol 3-phosphate; Hydrogen Ion; Isoeicosanoyl-CoA; LPA(a-13:0/0:0); NAD; NADH; PA(a-13:0/i-20:0); PG(a-13:0/i-20:0); PGP(a-13:0/i-20:0); Phosphate; Pyrophosphate; Water

Description
Cardiolipin (CL) is an important component of the inner mitochondrial membrane where it constitutes about 20% of the total lipid composition. It is essential for the optimal function of numerous enzymes that are involved in mitochondrial energy metabolism. (Wikipedia) Cardiolipin biosynthesis occurs mainly in the mitochondria, but there also exists an alternative synthesis route for CDP-diacylglycerol that takes place in the endoplasmic reticulum. This second route may supplement this pathway. All membrane-localized enzymes are coloured dark green in the image. First, dihydroxyacetone phosphate (or glycerone phosphate) from glycolysis is used by the cytosolic enzyme glycerol-3-phosphate dehydrogenase [NAD(+)] to synthesize sn-glycerol 3-phosphate. Second, the mitochondrial outer membrane enzyme glycerol-3-phosphate acyltransferase esterifies an acyl-group to the sn-1 position of sn-glycerol 3-phosphate to form 1-acyl-sn-glycerol 3-phosphate (lysophosphatidic acid or LPA). Third, the enzyme 1-acyl-sn-glycerol-3-phosphate acyltransferase converts LPA into phosphatidic acid (PA or 1,2-diacyl-sn-glycerol 3-phosphate) by esterifying an acyl-group to the sn-2 position of the glycerol backbone. PA is then transferred to the inner mitochondrial membrane to continue cardiolipin synthesis. Fourth, magnesium-dependent phosphatidate cytidylyltransferase catalyzes the conversion of PA into CDP-diacylglycerol. Fifth, CDP-diacylglycerol--glycerol-3-phosphate 3-phosphatidyltransferase synthesizes phosphatidylglycerophosphate (PGP). Sixth, phosphatidylglycerophosphatase and protein-tyrosine phosphatase dephosphorylates PGP to form phosphatidylglycerol (PG). Last, cardiolipin synthase catalyzes the synthesis of cardiolipin by transferring a phosphatidyl group from a second CDP-diacylglycerol to PG. It requires a divalent metal cation cofactor. Newly synthesized cardiolipins undergo remodeling, a process carried out by the enzyme tafazzin. A mutated tafazzin gene disrupts this post-synthetic remodeling and causes Barth syndrome (BTHS), an X-linked human disease (PMID: 16973164). BTHS patients seem to lack acyl specificity and consequently, many potential cardiolipin species can exist (PMID: 16226238).

References
PMID 16678169, PMID 21173190, PMID 22409430, PMID 18238778, PMID 16460752, PMID 24549054, PMID 7772607, PMID 14702039, PMID 17974005